adenosylcobinamideGDP salvage from cobinamide II in an organism or community that the file does not name
Subsystem of output_orthofinder_from_IAI1 (PaulineGHG/aucomana), a genome-scale metabolic model of an organism or community that the file does not name. It holds 3 reactions and 2 genes.

- H+ + adenosyl-cobinamide phosphate + GTP → adenosylcobinamide-GDP + diphosphate in the cytosol. bifunctional cobinamide kinase and cobinamide phosphate guanylyltransferase, encoded by SF2061.
- 2 ATP + 2 [corrinoid adenosyltranferase]-cob(I)inamide → 2 adenosylcobinamide + 2 triphosphate + 2 a in the cytosol. cob(I)alamin adenolsyltransferase/cobinamide ATP-dependent adenolsyltransferase, encoded by SF1272.
- cob(II)inamide + a → [corrinoid adenosyltranferase]-cob(II)inamide in the cytosol. cob(I)alamin adenolsyltransferase/cobinamide ATP-dependent adenolsyltransferase, encoded by SF1272.

Genes: SF2061, SF1272